Path2Models BMID000000141034: Riboflavin metabolism
Organism: Desulfitobacterium hafniense (strain DCB-2 / DSM 10664)
12 reactions and 21 genes.
The model assigns no subsystems; reactions are grouped by the KEGG pathway of their KEGG reaction, so a group may be only a fragment of its pathway. Arrows are two-way because the pipeline did not curate directions.

1. ATP:FMN adenylyltransferase, EC 2.7.7.2
   H(+) + ATP + flavin mononucleotide ⇌ diphosphate(3-) + FAD  (intracellular)
   Genes: Dhaf_3672 or MetaCyc_GCV8_3749_MONOMER

2. GTP 7,8-8,9-dihydrolase (diphosphate-forming), EC 3.5.4.25
   3 H2O + GTP ⇌ 2 H(+) + diphosphate(3-) + formate + 2,5-diamino-4-hydroxy-6-(5-phosphonatoribosylamino)pyrimidine(3-)  (intracellular)
   Genes: Dhaf_2810 or MetaCyc_GCV8_2874_MONOMER

3. 2,5-Diamino-6-hydroxy-4-(5-phosphoribosylamino)-pyrimidine 2-aminohydrolase, EC 3.5.4.26
   H(+) + H2O + 2,5-diamino-4-hydroxy-6-(5-phosphonatoribosylamino)pyrimidine(3-) ⇌ NH4(+) + 5-amino-6-(5-phospho-D-ribosylamino)uracil  (intracellular)
   Genes: Dhaf_2808 or MetaCyc_GCV8_2872_MONOMER

4. 5-amino-6-(5-phosphoribitylamino)uracil:NADP+ 1'-oxidoreductase, EC 1.1.1.193
   H(+) + 5-amino-6-(5-phospho-D-ribosylamino)uracil + NADPH ⇌ 5-amino-6-(5-phospho-D-ribitylamino)uracil + NADP(+)  (intracellular)
   Genes: Dhaf_2808 or MetaCyc_GCV8_3997_MONOMER or MetaCyc_GCV8_2872_MONOMER

5. R07280, EC 3.1.3.-
   5-amino-6-(D-ribitylamino)uracil + phosphate ⇌ 5-amino-6-(5-phospho-D-ribitylamino)uracil + H2O  (intracellular)

6. FMNH2:NADP+ oxidoreductase, EC 1.5.1.-, 1.5.1.29, 1.5.1.38, 1.5.1.39
   2 H(+) + flavin mononucleotide + NADPH ⇌ FMNH2 + NADP(+)  (intracellular)
   Genes: MetaCyc_GCV8_337_MONOMER or MetaCyc_GCV8_1150_MONOMER or MetaCyc_GCV8_2328_MONOMER or MetaCyc_GCV8_2615_MONOMER or MetaCyc_GCV8_2881_MONOMER

7. FMNH2:NAD+ oxidoreductase, EC 1.5.1.-, 1.5.1.29, 1.5.1.39, 1.5.1.41, 1.5.1.42
   2 H(+) + NADH(2-) + flavin mononucleotide ⇌ FMNH2 + NAD(+)  (intracellular)
   Genes: MetaCyc_GCV8_1047_MONOMER or MetaCyc_GCV8_1684_MONOMER or MetaCyc_GCV8_1918_MONOMER or MetaCyc_GCV8_4621_MONOMER or MetaCyc_GCV8_4687_MONOMER

8. D-ribulose 5-phosphate formate-lyase (L-3,4-dihydroxybutan-2-one 4-phosphate-forming), EC 4.1.99.12
   H(+) + 1-deoxy-L-glycero-tetrulose 4-phosphate + formate ⇌ D-ribulose 5-phosphate(2-)  (intracellular)
   Genes: Dhaf_2810 or MetaCyc_GCV8_2874_MONOMER

9. ATP:riboflavin 5'-phosphotransferase, EC 2.7.1.26
   H(+) + flavin mononucleotide + ADP ⇌ riboflavin + ATP  (intracellular)
   Genes: Dhaf_3672 or MetaCyc_GCV8_3749_MONOMER

10. 6,7-Dimethyl-8-(1-D-ribityl)lumazine:6,7-dimethyl-8-(1-D-ribityl)lumazine 2,3-butanediyltransferase, EC 2.5.1.9
   H(+) + riboflavin + 5-amino-6-(D-ribitylamino)uracil ⇌ H(+) + 2 6,7-dimethyl-8-(1-D-ribityl)lumazine  (intracellular)
   Genes: Dhaf_2809 or MetaCyc_GCV8_2873_MONOMER or MetaCyc_GCV8_2875_MONOMER

11. 5-amino-6-(D-ribitylamino)uracil butanedionetransferase, EC 2.5.1.78, 2.5.1.9
   H(+) + 6,7-dimethyl-8-(1-D-ribityl)lumazine + 2 H2O + phosphate ⇌ H(+) + 1-deoxy-L-glycero-tetrulose 4-phosphate + 5-amino-6-(D-ribitylamino)uracil  (intracellular)
   Genes: Dhaf_2811 or MetaCyc_GCV8_2875_MONOMER

12. CTP:riboflavin 5'-phosphotransferase, EC 2.7.1.161
   H(+) + CDP + flavin mononucleotide ⇌ riboflavin + CTP(3-)  (intracellular)
   Genes: Dhaf_3672

Genes: Dhaf_2810, MetaCyc_GCV8_2874_MONOMER, Dhaf_3672, MetaCyc_GCV8_3749_MONOMER, Dhaf_2808, MetaCyc_GCV8_2872_MONOMER, MetaCyc_GCV8_3997_MONOMER, Dhaf_2811, MetaCyc_GCV8_2875_MONOMER, Dhaf_2809, MetaCyc_GCV8_2873_MONOMER, MetaCyc_GCV8_1047_MONOMER, MetaCyc_GCV8_1684_MONOMER, MetaCyc_GCV8_1918_MONOMER, MetaCyc_GCV8_4621_MONOMER, MetaCyc_GCV8_4687_MONOMER, MetaCyc_GCV8_337_MONOMER, MetaCyc_GCV8_1150_MONOMER, MetaCyc_GCV8_2328_MONOMER, MetaCyc_GCV8_2615_MONOMER, MetaCyc_GCV8_2881_MONOMER